# Metabolic pathways - Cryptomeria japonica (Japanese cedar) (part 5 of 8)
KEGG pathway cjf01100
Organism: Cryptomeria japonica (Japanese cedar) (Eukaryotes > Plants > other Seed plants > Cypress family)
Derived from the reference map by orthology, which does not show that the pathway is active here.

## Further reactions
  2-Oxo-3-hydroxy-4-phosphobutanoate <=> O-Phospho-4-hydroxy-L-threonine. O-Phospho-4-hydroxy-L-threonine + 2-Oxoglutarate <=> 2-Oxo-3-hydroxy-4-phosphobutanoate + L-Glutamate (R05085, EC 2.6.1.52). Catalysed by phosphoserine aminotransferase: 131072569.
  Pyridoxine phosphate <=> Pyridoxal phosphate. Pyridoxine phosphate + Oxygen <=> Hydrogen peroxide + Pyridoxal phosphate (R00278, EC 1.4.3.5). Catalysed by pyridoxamine 5'-phosphate oxidase: 131038163.
  D-Glyceraldehyde 3-phosphate <=> 3-Phospho-D-glycerate. D-Glyceraldehyde 3-phosphate + NADP+ + H2O <=> 3-Phospho-D-glycerate + NADPH + H+ (R01058, EC 1.2.1.9). Catalysed by glyceraldehyde-3-phosphate dehydrogenase (NADP+): 131076130.
  2-trans,6-trans-Farnesal <=> Farnesoic acid. 2-trans,6-trans-Farnesal + NAD+ + H2O <=> Farnesoic acid + NADH + H+ (R08146, EC 1.2.1.3). Catalysed by aldehyde dehydrogenase (NAD+): 131033828, 131064384.
  (S)-Dihydroorotate <=> Orotate. (S)-Dihydroorotate + Quinone <=> Orotate + Hydroquinone (R01868, EC 1.3.5.2). Catalysed by dihydroorotate dehydrogenase: 131051235.
  dTMP <=> dTDP. ATP + dTMP <=> ADP + dTDP (R02094, EC 2.7.4.9). Catalysed by dTMP kinase: 131033458.
  N-Acetylneuraminate 9-phosphate <=> N-Acetylneuraminate. N-Acetylneuraminate 9-phosphate + H2O <=> N-Acetylneuraminate + Orthophosphate (R01805, EC 3.1.3.29). Catalysed by N-acylneuraminate-9-phosphatase: 131057169.
  L-Tyrosine <=> Tyramine. L-Tyrosine <=> Tyramine + CO2 (R00736, EC 4.1.1.28). Catalysed by aromatic-L-amino-acid/L-tryptophan decarboxylase: 131048782, 131048801.
  (2R)-3-Sulfolactate <=> 3-Sulfopyruvate. (2R)-3-Sulfolactate + NAD+ <=> 3-Sulfopyruvate + NADH + H+ (R07136, EC 1.1.1.37). Catalysed by malate dehydrogenase: 131028825; malate dehydrogenase: 131873358.
  L-Tyrosine <=> 3-(4-Hydroxyphenyl)pyruvate. L-Tyrosine + 2-Oxoglutarate <=> 3-(4-Hydroxyphenyl)pyruvate + L-Glutamate (R00734, EC 2.6.1.1, 2.6.1.9). Catalysed by aspartate aminotransferase, chloroplastic: 131043908; histidinol-phosphate aminotransferase: 131042126; aspartate aminotransferase, cytoplasmic: 131079683; aspartate aminotransferase, mitochondrial: 131047955; bifunctional aspartate aminotransferase and glutamate/aspartate-prephenate aminotransferase: 131071892.
  Homogentisate <=> 4-Maleylacetoacetate. Homogentisate + Oxygen <=> 4-Maleylacetoacetate (R02519, EC 1.13.11.5). Catalysed by homogentisate 1,2-dioxygenase: 131040643.
  L-Aspartate <=> beta-Alanine. L-Aspartate <=> beta-Alanine + CO2 (R00489, EC 4.1.1.15). Catalysed by glutamate decarboxylase: 131028652, 131028655, 131066345.
  (Glc)3 (GlcNAc)2 (Man)9 (Asn)1 <=> (Glc)2 (GlcNAc)2 (Man)9 (Asn)1. H2O + G00009 <=> beta-D-Glucose + G00171 (R05979, EC 3.2.1.106). Catalysed by mannosyl-oligosaccharide glucosidase: 131037327.
  (GlcNAc)2 (Man)9 (Asn)1 <=> (GlcNAc)2 (Man)8 (Asn)1. H2O + G00011 <=> D-Mannose + G10694 (R06722, EC 3.2.1.209). Catalysed by endoplasmic reticulum Man9GlcNAc2 1,2-alpha-mannosidase: 131065364.
  Sarcosine <=> Glycine. Sarcosine + H2O + Oxygen <=> Glycine + Formaldehyde + Hydrogen peroxide (R00610, EC 1.5.3.1). Catalysed by sarcosine oxidase / L-pipecolate oxidase: 131858735.
  Spermine <=> 3-Aminopropanal. Spermine + Oxygen + H2O <=> Spermidine + 3-Aminopropanal + Hydrogen peroxide (R09076, EC 1.5.3.16). Catalysed by polyamine oxidase: 131030422, 131030455.
  3-Aminopropanal <=> beta-Alanine. 3-Aminopropanal + NAD+ + H2O <=> beta-Alanine + NADH + H+ (R00904, EC 1.2.1.3). Catalysed by aldehyde dehydrogenase (NAD+): 131033828, 131064384; aldehyde dehydrogenase family 7 member A1: 131038391.
  8-Amino-7-(carboxyamino)nonanoate <=> Dethiobiotin. 8-Amino-7-(carboxyamino)nonanoate + ATP <=> Dethiobiotin + ADP + Orthophosphate (R12934, EC 6.3.3.3). Catalysed by bifunctional dethiobiotin synthetase / spermidine---8-amino-7-oxononanoate transaminase: 131063774.
  L-Glutamate + L-Cysteine <=> gamma-L-Glutamyl-L-cysteine. ATP + L-Glutamate + L-Cysteine <=> ADP + Orthophosphate + gamma-L-Glutamyl-L-cysteine (R00894, EC 6.3.2.2). Catalysed by glutamate---cysteine ligase: 131034270.
  N-Acetyl-alpha-D-galactosamine 1-phosphate <=> UDP-N-acetyl-D-galactosamine. UTP + N-Acetyl-alpha-D-galactosamine 1-phosphate <=> Diphosphate + UDP-N-acetyl-D-galactosamine (R10183, EC 2.7.7.83). Catalysed by UDP-N-acetylglucosamine/UDP-N-acetylgalactosamine diphosphorylase: 131063567.
  Testosterone <=> Dihydrotestosterone. Dihydrotestosterone + NADP+ <=> Testosterone + NADPH + H+ (R02497, EC 1.3.1.22). Catalysed by 3-oxo-5-alpha-steroid 4-dehydrogenase 3 / polyprenol reductase: 131044555.
  UMP <=> UDP. ATP + UMP <=> ADP + UDP (R00158, EC 2.7.4.22). Catalysed by uridylate kinase: 131030609.
  1D-myo-Inositol 1,3,4,5-tetrakisphosphate <=> 1D-myo-Inositol 1,3,4-trisphosphate. 1D-myo-Inositol 1,3,4,5-tetrakisphosphate + H2O <=> 1D-myo-Inositol 1,3,4-trisphosphate + Orthophosphate (R03430, EC 3.1.3.56). Catalysed by type I inositol polyphosphate 5-phosphatase IP5P1/2: 131040987.
  1D-myo-Inositol 1,3,4-trisphosphate <=> D-myo-Inositol 3,4-bisphosphate. 1D-myo-Inositol 1,3,4-trisphosphate + H2O <=> D-myo-Inositol 3,4-bisphosphate + Orthophosphate (R03427, EC 3.1.3.57). Catalysed by 3'(2'), 5'-bisphosphate nucleotidase / inositol polyphosphate 1-phosphatase: 131065124.
  1D-myo-Inositol 3-phosphate <=> myo-Inositol. 1D-myo-Inositol 3-phosphate + H2O <=> myo-Inositol + Orthophosphate (R01187, EC 3.1.3.25). Catalysed by myo-inositol-1(or 4)-monophosphatase: 131065509; inositol-phosphate phosphatase / L-galactose 1-phosphate phosphatase: 131077724; inositol-phosphate phosphatase / L-galactose 1-phosphate phosphatase / histidinol-phosphatase: 131056799.
  N4-Acetylaminobutanal <=> 4-Acetamidobutanoate. N4-Acetylaminobutanal + NAD+ + H2O <=> 4-Acetamidobutanoate + NADH + H+ (R05050, EC 1.2.1.3). Catalysed by aldehyde dehydrogenase (NAD+): 131033828, 131064384; aldehyde dehydrogenase family 7 member A1: 131038391.
  5-Hydroxy-L-tryptophan <=> Serotonin. 5-Hydroxy-L-tryptophan <=> Serotonin + CO2 (R02701, EC 4.1.1.28). Catalysed by aromatic-L-amino-acid/L-tryptophan decarboxylase: 131048782, 131048801.
  3,4-Dihydroxy-L-phenylalanine <=> Dopamine. 3,4-Dihydroxy-L-phenylalanine <=> Dopamine + CO2 (R02080, EC 4.1.1.28). Catalysed by aromatic-L-amino-acid/L-tryptophan decarboxylase: 131048782, 131048801.
  9'-cis-Neoxanthin <=> Xanthoxin. 9'-cis-Neoxanthin + Oxygen <=> Xanthoxin + C25-Allenic-apo-aldehyde (R06952, EC 1.13.11.51). Catalysed by 9-cis-epoxycarotenoid dioxygenase: 131037371.
  9-cis-Violaxanthin <=> Xanthoxin. 9-cis-Violaxanthin + Oxygen <=> Xanthoxin + C25-Epoxy-apo-aldehyde (R06953, EC 1.13.11.51). Catalysed by 9-cis-epoxycarotenoid dioxygenase: 131037371.
  Sulfite <=> Hydrogen sulfide. Hydrogen sulfide + 6 Oxidized ferredoxin + 3 H2O <=> Sulfite + 6 Reduced ferredoxin + 6 H+ (R00859, EC 1.8.7.1). Catalysed by sulfite reductase (ferredoxin): 131053476.
  (R)-2-Methylmalate <=> 2-Methylmaleate. (R)-2-Methylmalate <=> 2-Methylmaleate + H2O (R03896, EC 4.2.1.35). Catalysed by 3-isopropylmalate/(R)-2-methylmalate dehydratase small subunit: 131857317.
  2-Methylmaleate <=> D-erythro-3-Methylmalate. 2-Methylmaleate + H2O <=> D-erythro-3-Methylmalate (R03898, EC 4.2.1.35). Catalysed by 3-isopropylmalate/(R)-2-methylmalate dehydratase small subunit: 131857317.
  D-erythro-3-Methylmalate <=> 2-Oxobutanoate. 2-Oxobutanoate + CO2 + NADH + H+ <=> D-erythro-3-Methylmalate + NAD+ (R00994, EC 1.1.1.85). Catalysed by 3-isopropylmalate dehydrogenase: 131041791.
  [Protein]-S8-aminomethyldihydrolipoyllysine + Tetrahydrofolate <=> Dihydrolipoylprotein + 5,10-Methylenetetrahydrofolate + Ammonia (R04125, EC 2.1.2.10). Catalysed by glycine cleavage system T protein (aminomethyltransferase): 131073948.
  2,5-Dioxopentanoate <=> 2-Oxoglutarate. 2,5-Dioxopentanoate + NADP+ + H2O <=> 2-Oxoglutarate + NADPH + H+ (R00264, EC 1.2.1.3). Catalysed by aldehyde dehydrogenase (NAD+): 131033828, 131064384.
  L-Ornithine <=> L-Glutamate 5-semialdehyde. L-Ornithine + 2-Oxoglutarate <=> L-Glutamate 5-semialdehyde + L-Glutamate (R00667, EC 2.6.1.13). Catalysed by ornithine--oxo-acid transaminase: 131047594.
  Guanine <=> Xanthine. Guanine + H2O <=> Xanthine + Ammonia (R01676, EC 3.5.4.3). Catalysed by guanine deaminase: 131066070.
  Phenylpyruvate <=> L-Phenylalanine. L-Phenylalanine + 2-Oxoglutarate <=> Phenylpyruvate + L-Glutamate (R00694, EC 2.6.1.1, 2.6.1.9). Catalysed by aspartate aminotransferase, chloroplastic: 131043908; histidinol-phosphate aminotransferase: 131042126; aspartate aminotransferase, cytoplasmic: 131079683; aspartate aminotransferase, mitochondrial: 131047955; bifunctional aspartate aminotransferase and glutamate/aspartate-prephenate aminotransferase: 131071892.
  S-Adenosyl-L-methionine <=> 1-Aminocyclopropane-1-carboxylate. S-Adenosyl-L-methionine <=> 1-Aminocyclopropane-1-carboxylate + 5'-Methylthioadenosine (R00179, EC 4.4.1.14). Catalysed by 1-aminocyclopropane-1-carboxylate synthase: 131036396, 131037276, 131042767, 131074337, 131074340.
  cis-3,4-Leucopelargonidin <=> Pelargonidin. cis-3,4-Leucopelargonidin + 2-Oxoglutarate + Oxygen <=> Pelargonidin + Succinate + CO2 + 2 H2O (R04276, EC 1.14.20.4). Catalysed by anthocyanidin synthase: 131038377, 131055118.
  Choline phosphate <=> CDP-choline. CTP + Choline phosphate <=> Diphosphate + CDP-choline (R01890, EC 2.7.7.15). Catalysed by choline-phosphate cytidylyltransferase: 131060780.
  Phosphatidyl-N-methylethanolamine <=> Phosphatidyl-N-dimethylethanolamine. S-Adenosyl-L-methionine + Phosphatidyl-N-methylethanolamine <=> S-Adenosyl-L-homocysteine + Phosphatidyl-N-dimethylethanolamine (R03424, EC 2.1.1.71). Catalysed by phosphatidyl-N-methylethanolamine N-methyltransferase: 131063387.
  Phosphatidyl-N-dimethylethanolamine <=> Phosphatidylcholine. S-Adenosyl-L-methionine + Phosphatidyl-N-dimethylethanolamine <=> S-Adenosyl-L-homocysteine + Phosphatidylcholine (R01320, EC 2.1.1.71). Catalysed by phosphatidyl-N-methylethanolamine N-methyltransferase: 131063387.
  Phosphatidate <=> CDP-diacylglycerol. CTP + Phosphatidate <=> Diphosphate + CDP-diacylglycerol (R01799, EC 2.7.7.41). Catalysed by phosphatidate cytidylyltransferase: 131064921.
  Prephenate <=> L-Arogenate. L-Arogenate + 2-Oxoglutarate <=> Prephenate + L-Glutamate (R07276, EC 2.6.1.79). Catalysed by bifunctional aspartate aminotransferase and glutamate/aspartate-prephenate aminotransferase: 131071892.
  L-Glutamate 5-semialdehyde <=> L-Glutamate. L-Glutamate 5-semialdehyde + NADP+ + H2O <=> L-Glutamate + NADPH + H+ (R13148, EC 1.2.1.88). Catalysed by 1-pyrroline-5-carboxylate dehydrogenase: 131049383.
  Starch <=> D-Glucose 1-phosphate. Starch + Orthophosphate <=> Amylose + D-Glucose 1-phosphate (R02111, EC 2.4.1.1). Catalysed by glycogen phosphorylase: 131054675.
  beta-L-Arabinose 1-phosphate <=> UDP-L-arabinose. UTP + beta-L-Arabinose 1-phosphate <=> Diphosphate + UDP-L-arabinose (R03077, EC 2.7.7.64). Catalysed by UDP-sugar pyrophosphorylase: 131065414.
  Hexadecanoic acid <=> Palmitoyl-CoA. ATP + Hexadecanoic acid + CoA <=> AMP + Palmitoyl-CoA + Diphosphate (R01280, EC 6.2.1.3). Catalysed by long-chain-fatty-acid---CoA ligase: 131030332, 131034246, 131063379, 131067010.
  Ubiquinone + NADH + H+ => Ubiquinol + NAD+. Ubiquinone + NADH + H+ + 4 H+ <=> Ubiquinol + NAD+ + 4 H+ (R11945, EC 7.1.1.2). Catalysed by NADH-ubiquinone oxidoreductase chain 1: 131057905; NADH-ubiquinone oxidoreductase chain 3: 131066031; NADH dehydrogenase (ubiquinone) Fe-S protein 1: 131063570; NADH dehydrogenase (ubiquinone) Fe-S protein 3: 131051911; NADH dehydrogenase (ubiquinone) Fe-S protein 7: 131035082; NADH dehydrogenase (ubiquinone) Fe-S protein 8: 131069898; NADH dehydrogenase (ubiquinone) flavoprotein 1: 131064625; NADH dehydrogenase (ubiquinone) flavoprotein 2: 131030991; NAD(P)H-quinone oxidoreductase subunit 2: 131045759; NAD(P)H-quinone oxidoreductase subunit 3: ndhC (6166637); NAD(P)H-quinone oxidoreductase subunit 4L: ndhE (6166645); NAD(P)H-quinone oxidoreductase subunit 5: 131059413, ndhF (6166618); NAD(P)H-quinone oxidoreductase subunit 6: 131057495, ndhG (6166578); NAD(P)H-quinone oxidoreductase subunit H: 131031283, 131042537, 131062587, 131075277, 131875441, ndhH (6166553); NAD(P)H-quinone oxidoreductase subunit I: 131855833, 131859749; NAD(P)H-quinone oxidoreductase subunit J: ndhJ (6166569).
  (Glc)3 (GlcNAc)2 (Man)9 (PP-Dol)1 + Protein asparagine <=> Dolichyl diphosphate + (Glc)3 (GlcNAc)2 (Man)9 (Asn)1. Protein asparagine + G00008 <=> Dolichyl diphosphate + G00009 (R05976, EC 2.4.99.18). Catalysed by dolichyl-diphosphooligosaccharide---protein glycosyltransferase subunit 1 (ribophorin I): 131056116; dolichyl-diphosphooligosaccharide---protein glycosyltransferase subunit 2 (ribophorin II): 131054361; dolichyl-diphosphooligosaccharide---protein glycosyltransferase subunit DAD1/OST2: 131064687; dolichyl-diphosphooligosaccharide---protein glycosyltransferase subunit DDOST/WBP1: 131028646.
  ADP + Orthophosphate <=> ATP + H2O. ATP + H2O <=> ADP + Orthophosphate (R00086, EC 3.6.1.15, 3.6.1.5). Catalysed by apyrase: 131029966; nucleoside-triphosphatase: 131035237; apyrase: 131030720.
  Plastoquinol + Oxidized plastocyanin => Plastoquinone + Reduced plastocyanin. Plastoquinol + 2 Oxidized plastocyanin + 2 H+ <=> Plastoquinone + 2 Reduced plastocyanin + 4 H+ (R03817, EC 7.1.1.6). Catalysed by cytochrome b6-f complex iron-sulfur subunit: 131045334.
  Reduced plastocyanin + Oxidized ferredoxin => Oxidized plastocyanin + Reduced ferredoxin. Reduced plastocyanin + Oxidized ferredoxin + hn <=> Oxidized plastocyanin + Reduced ferredoxin (R09542, EC 1.97.1.12). Catalysed by photosystem I iron-sulfur center: psaC (6166546).
  D-Ribose 5-phosphate + D-Glyceraldehyde 3-phosphate + L-Glutamine <=> Pyridoxal phosphate. D-Ribose 5-phosphate + D-Glyceraldehyde 3-phosphate + L-Glutamine <=> Pyridoxal phosphate + L-Glutamate + 3 H2O + Orthophosphate (R10089, EC 4.3.3.6). Catalysed by pyridoxal 5'-phosphate synthase pdxT subunit: 131073106.
  L-Lysine <=> N6-(L-1,3-Dicarboxypropyl)-L-lysine. N6-(L-1,3-Dicarboxypropyl)-L-lysine + NADP+ + H2O <=> L-Lysine + 2-Oxoglutarate + NADPH + H+ (R00716, EC 1.5.1.8). Catalysed by alpha-aminoadipic semialdehyde synthase: 131050789.
  N6-(L-1,3-Dicarboxypropyl)-L-lysine <=> L-2-Aminoadipate 6-semialdehyde. N6-(L-1,3-Dicarboxypropyl)-L-lysine + NAD+ + H2O <=> L-Glutamate + L-2-Aminoadipate 6-semialdehyde + NADH + H+ (R02313, EC 1.5.1.9). Catalysed by alpha-aminoadipic semialdehyde synthase: 131050789.
  L-2-Aminoadipate 6-semialdehyde <=> L-2-Aminoadipate. L-2-Aminoadipate 6-semialdehyde + NAD+ + H2O <=> L-2-Aminoadipate + NADH + H+ (R03102, EC 1.2.1.31). Catalysed by aldehyde dehydrogenase family 7 member A1: 131038391.
  L-2-Aminoadipate 6-semialdehyde <=> L-2-Aminoadipate. L-2-Aminoadipate 6-semialdehyde + NADP+ + H2O <=> L-2-Aminoadipate + NADPH + H+ (R03103, EC 1.2.1.31). Catalysed by aldehyde dehydrogenase family 7 member A1: 131038391.
  2,22-Dideoxyecdysone <=> 2-Deoxyecdysone. 2,22-Dideoxyecdysone + Oxygen + 2 Reduced adrenal ferredoxin + 2 H+ <=> 2-Deoxyecdysone + 2 Oxidized adrenal ferredoxin + H2O (R08134, EC 1.14.15.44). Catalysed by 3-dehydro-2,22-dideoxyecdysone 22-hydroxylase: 131872744.
  3-Oxostearoyl-[acp] <=> (3R)-3-Hydroxyoctadecanoyl-[acyl-carrier protein]. 3-Oxostearoyl-[acp] + NADPH + H+ <=> (3R)-3-Hydroxyoctadecanoyl-[acyl-carrier protein] + NADP+ (R07763, EC 1.1.1.100). Catalysed by 3-oxoacyl-[acyl-carrier protein] reductase: 131044042, 131872238.
  Octadecanoyl-[acyl-carrier protein] <=> Octadecanoic acid. Octadecanoyl-[acyl-carrier protein] + H2O <=> Acyl-carrier protein + Octadecanoic acid (R08163, EC 3.1.2.14). Catalysed by fatty acyl-ACP thioesterase A: 131048760.
  Hexadecanoic acid <=> Palmitoyl-CoA. Palmitoyl-CoA + H2O <=> CoA + Hexadecanoic acid (R01274, EC 3.1.2.2). Catalysed by acyl-coenzyme A thioesterase 1/2/4: 131032376.
  Palmitoyl-CoA + Retinol <=> CoA + Retinyl palmitate (R02367, EC 2.3.1.76). Catalysed by diacylglycerol O-acyltransferase 1: 131063050.
  Retinol <=> Retinal. Retinol + NAD+ <=> Retinal + NADH + H+ (R02124, EC 1.1.1.1). Catalysed by alcohol dehydrogenase: 131026833; S-(hydroxymethyl)glutathione dehydrogenase / alcohol dehydrogenase: 131029928, 131858769.
  Links Retinol and Retinyl ester. Acyl-CoA + Retinol <=> CoA + Retinyl ester (R02366, EC 2.3.1.76). Catalysed by diacylglycerol O-acyltransferase 1: 131063050.
  11-cis-Retinol <=> 11-cis-Retinyl palmitate. Palmitoyl-CoA + 11-cis-Retinol <=> CoA + 11-cis-Retinyl palmitate (R08381, EC 2.3.1.76). Catalysed by diacylglycerol O-acyltransferase 1: 131063050.
  Retinol <=> Retinal. Retinol + NADP+ <=> Retinal + NADPH + H+ (R08379, EC 1.1.1.300, 1.1.1.-). Catalysed by dehydrogenase/reductase SDR family member 4: 131029717.
  Hexadecanoic acid <=> 16-Hydroxypalmitate. Hexadecanoic acid + [Reduced NADPH---hemoprotein reductase] + Oxygen <=> 16-Hydroxypalmitate + [Oxidized NADPH---hemoprotein reductase] + H2O (R09451, EC 1.14.-.-). Catalysed by fatty acid omega-hydroxylase: 131064717.
  Pantetheine 4'-phosphate <=> Dephospho-CoA. Dephospho-CoA + H2O <=> Pantetheine 4'-phosphate + AMP (R03036, EC 3.6.1.9). Catalysed by ectonucleotide pyrophosphatase/phosphodiesterase family member 1/3: 131040662.
  Hexadecenoyl-[acyl-carrier protein] <=> (9Z)-Hexadecenoic acid. Hexadecenoyl-[acyl-carrier protein] + H2O <=> Acyl-carrier protein + (9Z)-Hexadecenoic acid (R08162, EC 3.1.2.14). Catalysed by fatty acyl-ACP thioesterase A: 131048760.
  Acetyl-CoA <=> Malonyl-CoA. Malonyl-CoA <=> Acetyl-CoA + CO2 (R00233, EC 4.1.1.9). Catalysed by malonyl-CoA decarboxylase: 131033457.
  Malonyl-CoA <=> Very-long-chain 3-oxoacyl-CoA. Very-long-chain acyl-CoA + Malonyl-CoA <=> Very-long-chain 3-oxoacyl-CoA + CO2 + CoA (R10825, EC 2.3.1.199). Catalysed by elongation of very long chain fatty acids protein 4: 131047068; 3-ketoacyl-CoA synthase: 131027359, 131033316, 131035309, 131044483, 131044487, 131044525, 131044558, 131044565, 131044566, 131044579, 131044598, 131045056, 131052395, 131053015, 131054804, 131072808.
  beta-Sitosterol <=> Stigmasterol. beta-Sitosterol + NADPH + H+ + Oxygen <=> Stigmasterol + NADP+ + 2 H2O (R07489, EC 1.14.19.41). Catalysed by sterol 22-desaturase: 131044975.
  Episterol <=> 5,7,24(28)-Ergostatrienol. Episterol + 2 Ferrocytochrome b5 + Oxygen + 2 H+ <=> 5,7,24(28)-Ergostatrienol + 2 Ferricytochrome b5 + 2 H2O (R07505). Catalysed by Delta7-sterol 5-desaturase: 131073260.
  24-epi-Campesterol <=> Brassicasterol. 24-epi-Campesterol + NADPH + H+ + Oxygen <=> Brassicasterol + NADP+ + 2 H2O (R11097, EC 1.14.19.41). Catalysed by sterol 22-desaturase: 131044975.
  Carnosine <=> beta-Alanyl-N(pi)-methyl-L-histidine. S-Adenosyl-L-methionine + Carnosine <=> S-Adenosyl-L-homocysteine + beta-Alanyl-N(pi)-methyl-L-histidine (R02144, EC 2.1.1.22). Catalysed by carnosine N-methyltransferase: 131073111.
  Propanoyl-CoA <=> Enzyme N6-(S-propyldihydrolipoyl)lysine. Propanoyl-CoA + Enzyme N6-(dihydrolipoyl)lysine <=> CoA + Enzyme N6-(S-propyldihydrolipoyl)lysine (R10998, EC 2.3.1.168). Catalysed by 2-oxoisovalerate dehydrogenase E2 component (dihydrolipoyl transacylase): 131049928.
  L-Glutamate <=> L-Glutamine. L-Glutamine + H2O <=> L-Glutamate + Ammonia (R00256, EC 6.3.5.5). Catalysed by carbamoyl-phosphate synthase large subunit: 131074402; carbamoyl-phosphate synthase small subunit: 131044149.
  2-Oxoglutaramate <=> 2-Oxoglutarate. 2-Oxoglutaramate + H2O <=> 2-Oxoglutarate + Ammonia (R00269, EC 3.5.1.3). Catalysed by omega-amidase: 131078931.
  2-Oxoglutarate <=> L-Glutamate. 2 L-Glutamate + NAD+ <=> L-Glutamine + 2-Oxoglutarate + NADH + H+ (R00093, EC 1.4.1.14). Catalysed by glutamate synthase (NADH): 131065765.
  L-Glutamate <=> (S)-1-Pyrroline-5-carboxylate. (S)-1-Pyrroline-5-carboxylate + NAD+ + 2 H2O <=> L-Glutamate + NADH + H+ (R00707, EC 1.2.1.88). Catalysed by 1-pyrroline-5-carboxylate dehydrogenase: 131049383.
  2-Oxoglutarate <=> L-Glutamate. L-Glutamate + NAD+ + H2O <=> 2-Oxoglutarate + Ammonia + NADH + H+ (R00243, EC 1.4.1.3). Catalysed by glutamate dehydrogenase (NAD(P)+): 131075674.
  (4R)-4-Hydroxy-2-oxoglutarate <=> L-erythro-4-Hydroxyglutamate. L-erythro-4-Hydroxyglutamate + 2-Oxoglutarate <=> (4R)-4-Hydroxy-2-oxoglutarate + L-Glutamate (R05052, EC 2.6.1.1). Catalysed by aspartate aminotransferase, chloroplastic: 131043908; aspartate aminotransferase, cytoplasmic: 131079683; aspartate aminotransferase, mitochondrial: 131047955.
  L-erythro-4-Hydroxyglutamate <=> L-1-Pyrroline-3-hydroxy-5-carboxylate. L-1-Pyrroline-3-hydroxy-5-carboxylate + NAD+ + 2 H2O <=> L-erythro-4-Hydroxyglutamate + NADH + H+ (R04444, EC 1.2.1.88). Catalysed by 1-pyrroline-5-carboxylate dehydrogenase: 131049383.
  L-erythro-4-Hydroxyglutamate <=> L-1-Pyrroline-3-hydroxy-5-carboxylate. L-1-Pyrroline-3-hydroxy-5-carboxylate + NADP+ + 2 H2O <=> L-erythro-4-Hydroxyglutamate + NADPH + H+ (R04445, EC 1.2.1.88). Catalysed by 1-pyrroline-5-carboxylate dehydrogenase: 131049383.
  L-erythro-4-Hydroxyglutamate <=> L-4-Hydroxyglutamate semialdehyde. L-erythro-4-Hydroxyglutamate + NADH + H+ <=> L-4-Hydroxyglutamate semialdehyde + NAD+ + H2O (R05051, EC 1.2.1.88). Catalysed by 1-pyrroline-5-carboxylate dehydrogenase: 131049383.
  L-Serine + Glyoxylate <=> Glycine + Hydroxypyruvate. L-Serine + Pyruvate <=> Hydroxypyruvate + L-Alanine (R00585, EC 2.6.1.51). Catalysed by alanine-glyoxylate transaminase / serine-glyoxylate transaminase / serine-pyruvate transaminase: 131032106.
  Pyridoxine <=> Pyridoxine phosphate. ATP + Pyridoxine <=> ADP + Pyridoxine phosphate (R01909, EC 2.7.1.35). Catalysed by pyridoxine kinase: 131070748.
  Glycine <=> L-Threonine. L-Threonine <=> Glycine + Acetaldehyde (R00751, EC 4.1.2.48). Catalysed by threonine aldolase: 131064020.
  3-Cyano-L-alanine <=> L-Aspartate. 3-Cyano-L-alanine + 2 H2O <=> L-Aspartate + Ammonia (R00486, EC 3.5.5.4). Catalysed by beta-cyano-L-alanine hydratase/nitrilase: 131077327.
  Acetate <=> Acetyl adenylate. ATP + Acetate <=> Diphosphate + Acetyl adenylate (R00316, EC 6.2.1.1). Catalysed by acetate/butyrate---CoA ligase: 131048509.
  Acetyl adenylate <=> Acetyl-CoA. Acetyl adenylate + CoA <=> AMP + Acetyl-CoA (R00236, EC 6.2.1.1). Catalysed by acetate/butyrate---CoA ligase: 131048509.
  Acetaldehyde <=> Acetate. Acetaldehyde + NAD+ + H2O <=> Acetate + NADH + H+ (R00710, EC 1.2.1.3). Catalysed by aldehyde dehydrogenase (NAD+): 131033828, 131064384; aldehyde dehydrogenase family 7 member A1: 131038391.
  (R)-Lactate <=> Methylglyoxal. (R)-Lactate <=> Methylglyoxal + H2O (R09796, EC 4.2.1.130). Catalysed by D-lactate dehydratase: 131069708, 131069709, 131069710, 131069713.
  Pyruvate <=> (R)-Lactate. (R)-Lactate + 2 Ferricytochrome c <=> Pyruvate + 2 Ferrocytochrome c + 2 H+ (R00197, EC 1.1.2.4). Catalysed by D-lactate dehydrogenase (cytochrome): 131065840.
  Acetyl phosphate <=> Acetate. Acetyl phosphate + H2O <=> Acetate + Orthophosphate (R00317, EC 3.6.1.7). Catalysed by acylphosphatase: 131074375.
  Pyruvate <=> Acetyl-CoA. Pyruvate + CoA + NAD+ <=> Acetyl-CoA + CO2 + NADH + H+ (R00209, EC 1.2.1.104). Catalysed by pyruvate dehydrogenase E1 component subunit alpha: 131046318, 131051057, 131063954; pyruvate dehydrogenase E1 component subunit beta: 131046353; pyruvate dehydrogenase E2 component (dihydrolipoyllysine-residue acetyltransferase): 131035274, 131061023.
  Pyruvate <=> (S)-Lactate. (S)-Lactate + NAD+ <=> Pyruvate + NADH + H+ (R00703, EC 1.1.1.27). Catalysed by L-lactate dehydrogenase: 131041823, 131050156.
  Pyruvate <=> L-Cysteine. L-Cysteine + H2O <=> Hydrogen sulfide + Pyruvate + Ammonia (R00782, EC 4.4.1.13, 4.4.1.28). Catalysed by cysteine-S-conjugate beta-lyase: 131079919; L-cysteine desulfhydrase: 131072498.
  L-Cystine <=> Thiocysteine. L-Cystine + H2O <=> Pyruvate + Ammonia + Thiocysteine (R02408, EC 4.4.1.13). Catalysed by cysteine-S-conjugate beta-lyase: 131079919.
  L-Cysteate <=> 3-Sulfopyruvate. L-Cysteate + 2-Oxoglutarate <=> 3-Sulfopyruvate + L-Glutamate (R02433, EC 2.6.1.1). Catalysed by aspartate aminotransferase, chloroplastic: 131043908; aspartate aminotransferase, cytoplasmic: 131079683; aspartate aminotransferase, mitochondrial: 131047955.
  Pyruvate <=> Mercaptopyruvate. Mercaptopyruvate + Thioredoxin <=> Hydrogen sulfide + Pyruvate + Thioredoxin disulfide (R03105, EC 2.8.1.2). Catalysed by thiosulfate/3-mercaptopyruvate sulfurtransferase: 131068570.
  D-Cysteine <=> Pyruvate. D-Cysteine + H2O <=> Hydrogen sulfide + Ammonia + Pyruvate (R01874, EC 4.4.1.15). Catalysed by D-cysteine desulfhydrase: 131051634, 131066377.
  3-Sulfinylpyruvate <=> 3-Sulfino-L-alanine. 3-Sulfino-L-alanine + 2-Oxoglutarate <=> 3-Sulfinylpyruvate + L-Glutamate (R02619, EC 2.6.1.1). Catalysed by aspartate aminotransferase, chloroplastic: 131043908; aspartate aminotransferase, cytoplasmic: 131079683; aspartate aminotransferase, mitochondrial: 131047955.
  L-Cysteine + [Enzyme]-cysteine <=> [Enzyme]-S-sulfanylcysteine. [Enzyme]-cysteine + L-Cysteine <=> [Enzyme]-S-sulfanylcysteine + L-Alanine (R07460, EC 2.8.1.7). Catalysed by cysteine desulfurase: 131046342.
  3-Sulfino-L-alanine <=> Hypotaurine. 3-Sulfino-L-alanine <=> Hypotaurine + CO2 (R02466, EC 4.1.1.15). Catalysed by glutamate decarboxylase: 131028652, 131028655, 131066345.
  Taurine <=> L-Cysteate. L-Cysteate <=> Taurine + CO2 (R01682, EC 4.1.1.15). Catalysed by glutamate decarboxylase: 131028652, 131028655, 131066345.
  Mercaptopyruvate <=> L-Cysteine. L-Cysteine + 2-Oxoglutarate <=> Mercaptopyruvate + Glutamate (R00896, EC 2.6.1.1). Catalysed by aspartate aminotransferase, chloroplastic: 131043908; aspartate aminotransferase, cytoplasmic: 131079683; aspartate aminotransferase, mitochondrial: 131047955.
  Oxaloacetate <=> L-Aspartate. L-Aspartate + H2O + Oxygen <=> Oxaloacetate + Ammonia + Hydrogen peroxide (R00357, EC 1.4.3.16). Catalysed by L-aspartate oxidase: 131079047.
  Glyoxylate <=> Glycolate. Glycolate + NAD+ <=> Glyoxylate + NADH + H+ (R00717, EC 1.1.1.29). Catalysed by glycerate dehydrogenase: 131072682.
  Lanosterol <=> 4,4-Dimethyl-5alpha-cholesta-8,14,24-trien-3beta-ol. Lanosterol + 6 Reduced ferredoxin + 6 H+ + 3 Oxygen <=> 4,4-Dimethyl-5alpha-cholesta-8,14,24-trien-3beta-ol + Formate + 6 Oxidized ferredoxin + 4 H2O (R12323, EC 1.14.15.36). Catalysed by sterol 14alpha-demethylase: 131049157.
  Zymosterol <=> 5alpha-Cholesta-7,24-dien-3beta-ol (R04804, EC 5.3.3.5). Catalysed by cholestenol Delta-isomerase: 131029441.
  2-Methylpropanoyl-CoA <=> 2-Methylprop-2-enoyl-CoA. 2-Methylpropanoyl-CoA + Acceptor <=> 2-Methylprop-2-enoyl-CoA + Reduced acceptor (R02661, EC 1.3.8.7). Catalysed by acyl-CoA dehydrogenase: 131056070.
  2-Methylprop-2-enoyl-CoA <=> (S)-3-Hydroxyisobutyryl-CoA. 2-Methylprop-2-enoyl-CoA + H2O <=> (S)-3-Hydroxyisobutyryl-CoA (R04224, EC 4.2.1.17). Catalysed by enoyl-CoA hydratase: 131045740.
  (S)-3-Hydroxyisobutyryl-CoA <=> (S)-3-Hydroxyisobutyrate. (S)-3-Hydroxyisobutyryl-CoA + H2O <=> CoA + (S)-3-Hydroxyisobutyrate (R05064, EC 3.1.2.4). Catalysed by 3-hydroxyisobutyryl-CoA hydrolase: 131030333.
  (S)-3-Hydroxyisobutyrate <=> (S)-Methylmalonate semialdehyde. (S)-3-Hydroxyisobutyrate + NAD+ <=> (S)-Methylmalonate semialdehyde + NADH + H+ (R05066, EC 1.1.1.31). Catalysed by 3-hydroxyisobutyrate/3-hydroxypropionate dehydrogenase: 131075027.
  (S)-Methylmalonate semialdehyde <=> Propanoyl-CoA. (S)-Methylmalonate semialdehyde + CoA + NAD+ <=> Propanoyl-CoA + CO2 + NADH + H+ (R00935, EC 1.2.1.27). Catalysed by malonate-semialdehyde dehydrogenase (acetylating) / methylmalonate-semialdehyde dehydrogenase: 131037325.
  (S)-Methylmalonate semialdehyde <=> Methylmalonate. (S)-Methylmalonate semialdehyde + NAD+ + H2O <=> Methylmalonate + NADH + H+ (R03869, EC 1.2.1.3). Catalysed by aldehyde dehydrogenase (NAD+): 131033828, 131064384; aldehyde dehydrogenase family 7 member A1: 131038391.
  2-Methylpropanoyl-CoA <=> [Dihydrolipoyllysine-residue (2-methylpropanoyl)transferase] S-(2-methylpropanoyl)dihydrolipoyllysine. 2-Methylpropanoyl-CoA + Enzyme N6-(dihydrolipoyl)lysine <=> CoA + [Dihydrolipoyllysine-residue (2-methylpropanoyl)transferase] S-(2-methylpropanoyl)dihydrolipoyllysine (R02662, EC 2.3.1.168). Catalysed by 2-oxoisovalerate dehydrogenase E2 component (dihydrolipoyl transacylase): 131049928.
  (9Z,12Z,15Z)-Octadecatrienoic acid <=> Phosphatidylcholine. Phosphatidylcholine + H2O <=> 1-Acyl-sn-glycero-3-phosphocholine + (9Z,12Z,15Z)-Octadecatrienoic acid (R07859, EC 3.1.1.4). Catalysed by secretory phospholipase A2: 131040403; TAG lipase / steryl ester hydrolase / phospholipase A2 / LPA acyltransferase: 131041366.
  Phosphatidylcholine <=> Phosphatidate. Phosphatidylcholine + H2O <=> Phosphatidate + Choline (R01310, EC 3.1.4.4). Catalysed by phospholipase D1/2: 131043274, 131072566, 131072567; phospholipase D3/4: 131076514.
  Phenylpyruvate <=> 2-Hydroxy-3-phenylpropenoate (R01378, EC 5.3.2.1). Catalysed by phenylpyruvate tautomerase: 131051673.
  3-Fumarylpyruvate <=> Fumarate + Pyruvate. 3-Fumarylpyruvate + H2O <=> Fumarate + Pyruvate (R01085, EC 3.7.1.5). Catalysed by acylpyruvate hydrolase: 131047116.
  L-Phenylalanine <=> Phenethylamine. L-Phenylalanine <=> Phenethylamine + CO2 (R00699, EC 4.1.1.28). Catalysed by aromatic-L-amino-acid/L-tryptophan decarboxylase: 131048782, 131048801.
  L-Tyrosine + 3,4-Dihydroxy-L-phenylalanine <=> Dopaquinone. 3,4-Dihydroxy-L-phenylalanine + L-Tyrosine + Oxygen <=> Dopaquinone + 3,4-Dihydroxy-L-phenylalanine + H2O (R02078, EC 1.10.3.1). Catalysed by polyphenol oxidase: 131042296, 131042318, 131045249.
  3-(4-Hydroxyphenyl)pyruvate <=> 2-Hydroxy-3-(4-hydroxyphenyl)propenoate (R03342, EC 5.3.2.1). Catalysed by phenylpyruvate tautomerase: 131051673.
  Mandelonitrile <=> Hydrogen cyanide. Mandelonitrile <=> Hydrogen cyanide + Benzaldehyde (R01767, EC 4.1.2.10). Catalysed by (R)-mandelonitrile lyase: 131077178.
  Mandelonitrile <=> Prunasin. Prunasin + H2O <=> Mandelonitrile + D-Glucose (R02558, EC 3.2.1.21). Catalysed by beta-glucosidase: 131044246, 131044257, 131044755, 131045482, 131054301, 131062901, 131070728, 131073548, 131859419, 131859426; beta-glucosidase: 131033209; beta-glucosidase: 131035174, 131035175, 131040529, 131050956, 131050962, 131057857, 131057867, 131073999, 131075678.
  Prunasin <=> Amygdalin. Prunasin + D-Glucose <=> Amygdalin + H2O (R02985, EC 3.2.1.21). Catalysed by beta-glucosidase: 131044246, 131044257, 131044755, 131045482, 131054301, 131062901, 131070728, 131073548, 131859419, 131859426; beta-glucosidase: 131033209; beta-glucosidase: 131035174, 131035175, 131040529, 131050956, 131050962, 131057857, 131057867, 131073999, 131075678.
  Caffeate <=> Caffeoyl-CoA. ATP + Caffeate + CoA <=> AMP + Diphosphate + Caffeoyl-CoA (R01943, EC 6.2.1.12). Catalysed by 4-coumarate--CoA ligase: 131073143.
  Caffeoyl-CoA <=> Eriodictyol chalcone. Caffeoyl-CoA + 3 Malonyl-CoA <=> Eriodictyol chalcone + 4 CoA + 3 CO2 (R07988, EC 2.3.1.74). Catalysed by chalcone synthase: 131048827.
  Quercetin <=> Isoquercitrin. Isoquercitrin + H2O <=> Quercetin + beta-D-Glucose (R13065, EC 3.2.1.21). Catalysed by beta-glucosidase: 131033209; beta-glucosidase: 131035174, 131035175, 131040529, 131050956, 131050962, 131057857, 131057867, 131073999, 131075678.
  Dihydrokaempferol <=> cis-3,4-Leucopelargonidin. cis-3,4-Leucopelargonidin + 2-Oxoglutarate + Oxygen <=> Dihydrokaempferol + Succinate + CO2 + H2O (R06540, EC 1.14.20.4). Catalysed by anthocyanidin synthase: 131038377, 131055118.
  Caffeate <=> Ferulate. S-Adenosyl-L-methionine + Caffeate <=> S-Adenosyl-L-homocysteine + Ferulate (R03366, EC 2.1.1.68). Catalysed by caffeic acid 3-O-methyltransferase / acetylserotonin O-methyltransferase / flavone 3'-O-methyltransferase: 131031245, 131032869, 131032882, 131051828, 131054629, 131064716, 131064756, 131064778, 131066813.
  Ferulate <=> Feruloyl-CoA. ATP + Ferulate + CoA <=> AMP + Diphosphate + Feruloyl-CoA (R02194, EC 6.2.1.12). Catalysed by 4-coumarate--CoA ligase: 131073143.
  5-Hydroxyferuloyl-CoA <=> 5-Hydroxyconiferaldehyde. 5-Hydroxyferuloyl-CoA + NADPH + H+ <=> 5-Hydroxyconiferaldehyde + CoA + NADP+ (R06569, EC 1.2.1.44). Catalysed by cinnamoyl-CoA reductase: 131035818, 131035840.
  5-Hydroxyferuloyl-CoA <=> Sinapoyl-CoA. 5-Hydroxyferuloyl-CoA + S-Adenosyl-L-methionine <=> Sinapoyl-CoA + S-Adenosyl-L-homocysteine (R06578, EC 2.1.1.104). Catalysed by caffeoyl-CoA O-methyltransferase: 131051065.
